A KEGG organism pathway
Organism: Lactobacillus helveticus DPC 4571 (Prokaryotes > Bacteria > Bacilli > Lactobacillus)
Genes are placed on KEGG's reference pathway by orthology. The organism may not use every step.

[Genes]
lhv_3017: tRNA-Met [K14230]
lhv_3018: tRNA-Met [K14230]
lhv_3019: tRNA-Met [K14230]
lhv_3027: tRNA-Met [K14230]
lhv_1336: Heat shock protein DNAJ [K04043]
lhv_0426: Chaperonin GroEL [K04077; EC 5.6.1.7]

This pathway is Integrated stress response (ISR) signaling pathway - Lactobacillus helveticus DPC 4571.
KEGG pathway lhe04156
Class: Cellular Processes > Cell growth and death
